Metabolic pathways - Cariama cristata (Red-legged seriema) (part 6 of 11)
KEGG pathway ccri01100
Organism: Cariama cristata (Red-legged seriema) (Eukaryotes > Animals > Birds > Cariamiformes)
Genes are placed on KEGG's reference pathway by orthology. The organism may not use every step.

Further reactions:
- Pyruvate <=> L-Alanine. L-Alanine + 2-Oxoglutarate <=> Pyruvate + L-Glutamate (R00258, EC 2.6.1.2). Catalysed by alanine transaminase: 104155570.
- Glycine <=> 5-Aminolevulinate. Succinyl-CoA + Glycine <=> 5-Aminolevulinate + CoA + CO2 (R00830, EC 2.3.1.37). Catalysed by 5-aminolevulinate synthase: ALAS1 (104169463).
- (R)-4'-Phosphopantothenoyl-L-cysteine <=> Pantetheine 4'-phosphate. (R)-4'-Phosphopantothenoyl-L-cysteine <=> Pantetheine 4'-phosphate + CO2 (R03269, EC 4.1.1.36). Catalysed by phosphopantothenoylcysteine decarboxylase: PPCDC (104159004).
- 7,8-Dihydroneopterin 3'-triphosphate <=> 6-Carboxy-5,6,7,8-tetrahydropterin. 7,8-Dihydroneopterin 3'-triphosphate + H2O <=> 6-Carboxy-5,6,7,8-tetrahydropterin + Acetaldehyde + Triphosphate (R09959, EC 4.1.2.50). Catalysed by 6-pyruvoyltetrahydropterin/6-carboxytetrahydropterin synthase: PTS.
- Acetate <=> Acetyl-CoA. ATP + Acetate + CoA <=> AMP + Diphosphate + Acetyl-CoA (R00235, EC 6.2.1.1). Catalysed by acetyl-CoA synthetase: ACSS2 (104157397), ACSS1 (104158179).
- 2-Oxo-3-hydroxy-4-phosphobutanoate <=> O-Phospho-4-hydroxy-L-threonine. O-Phospho-4-hydroxy-L-threonine + 2-Oxoglutarate <=> 2-Oxo-3-hydroxy-4-phosphobutanoate + L-Glutamate (R05085, EC 2.6.1.52). Catalysed by phosphoserine aminotransferase: PSAT1.
- Thiamin monophosphate <=> Thiamine. Thiamin monophosphate + H2O <=> Thiamine + Orthophosphate (R02135, EC 3.1.3.2). Catalysed by low molecular weight phosphotyrosine protein phosphatase: ACP1 (104166072).
- Thiamine <=> Thiamin diphosphate. ATP + Thiamine <=> AMP + Thiamin diphosphate (R00619, EC 2.7.6.2). Catalysed by thiamine pyrophosphokinase: TPK1 (104162345).
- L-Tryptophan <=> Tryptamine. L-Tryptophan <=> Tryptamine + CO2 (R00685, EC 4.1.1.105, 4.1.1.28). Catalysed by aromatic-L-amino-acid/L-tryptophan decarboxylase: DDC.
- 2-trans,6-trans-Farnesal <=> Farnesoic acid. 2-trans,6-trans-Farnesal + NAD+ + H2O <=> Farnesoic acid + NADH + H+ (R08146, EC 1.2.1.3). Catalysed by aldehyde dehydrogenase (NAD+): ALDH2, ALDH3A2.
- (S)-Dihydroorotate <=> Orotate. (S)-Dihydroorotate + Quinone <=> Orotate + Hydroquinone (R01868, EC 1.3.5.2). Catalysed by dihydroorotate dehydrogenase: DHODH (104154998).
- Orotate + 5-Phospho-alpha-D-ribose 1-diphosphate <=> Orotidine 5'-phosphate. Orotidine 5'-phosphate + Diphosphate <=> Orotate + 5-Phospho-alpha-D-ribose 1-diphosphate (R01870, EC 2.4.2.10). Catalysed by uridine monophosphate synthetase: UMPS (104156248).
- Orotidine 5'-phosphate <=> UMP. Orotidine 5'-phosphate <=> UMP + CO2 (R00965, EC 4.1.1.23). Catalysed by uridine monophosphate synthetase: UMPS.
- Urate <=> 5-Hydroxyisourate. Urate + Oxygen + H2O <=> 5-Hydroxyisourate + Hydrogen peroxide (R02106, EC 1.7.3.3). Catalysed by urate oxidase: 104168242.
- L-Threonine <=> 2-Oxobutanoate. L-Threonine <=> 2-Oxobutanoate + Ammonia (R00996, EC 4.3.1.19). Catalysed by threonine dehydratase: 104166487.
- L-Cystathionine <=> L-Cysteine. L-Cystathionine + H2O <=> L-Cysteine + Ammonia + 2-Oxobutanoate (R01001, EC 4.4.1.1). Catalysed by cystathionine gamma-lyase: CTH (104167332).
- L-Tyrosine <=> Tyramine. L-Tyrosine <=> Tyramine + CO2 (R00736, EC 4.1.1.28). Catalysed by aromatic-L-amino-acid/L-tryptophan decarboxylase: DDC.
- Ammonia <=> L-Glutamine. ATP + L-Glutamate + Ammonia <=> ADP + Orthophosphate + L-Glutamine (R00253, EC 6.3.1.2). Catalysed by glutamine synthetase: GLUL (104155434), 104159249.
- (2R)-3-Sulfolactate <=> 3-Sulfopyruvate. (2R)-3-Sulfolactate + NAD+ <=> 3-Sulfopyruvate + NADH + H+ (R07136, EC 1.1.1.37). Catalysed by malate dehydrogenase: MDH1; malate dehydrogenase: MDH2.
- N-Acetylornithine <=> L-Ornithine. N-Acetylornithine + H2O <=> Acetate + L-Ornithine (R00669, EC 3.5.1.14). Catalysed by aminoacylase: ACY1 (104159570).
- L-Aspartate <=> beta-Alanine. L-Aspartate <=> beta-Alanine + CO2 (R00489, EC 4.1.1.11, 4.1.1.15). Catalysed by glutamate decarboxylase: GAD1, GAD2; sulfinoalanine decarboxylase / aspartate 1-decarboxylase: GADL1 (104158017).
- Pantothenate <=> D-4'-Phosphopantothenate. ATP + Pantothenate <=> ADP + D-4'-Phosphopantothenate (R03018, EC 2.7.1.33). Catalysed by type II pantothenate kinase: 104156215, 104157997, PANK3 (104162657).
- (GlcNAc)2 (Man)9 (Asn)1 <=> (GlcNAc)2 (Man)8 (Asn)1. H2O + G00011 <=> D-Mannose + G10694 (R06722, EC 3.2.1.209). Catalysed by endoplasmic reticulum Man9GlcNAc2 1,2-alpha-mannosidase: MAN1B1 (104165548).
- (GlcNAc)2 (Man)8 (Asn)1 <=> (GlcNAc)2 (Man)5 (Asn)1. G10694 + 3 H2O <=> G00012 + 3 D-Mannose (R12479, EC 3.2.1.113). Catalysed by mannosyl-oligosaccharide alpha-1,2-mannosidase: MAN1C1 (104162764).
- Acetoacetate <=> (R)-3-Hydroxybutanoate. (R)-3-Hydroxybutanoate + NAD+ <=> Acetoacetate + NADH + H+ (R01361, EC 1.1.1.30). Catalysed by 3-hydroxybutyrate dehydrogenase: BDH1 (104163817), 104164674.
- UDP-glucose <=> Amylose. UDP-glucose + Amylose <=> UDP + Amylose (R00292, EC 2.4.1.11). Catalysed by glycogen synthase: GYS2 (104166658); glycogenin: 104164718, GYG1 (104165745).
- L-Serine <=> Pyruvate. L-Serine <=> Pyruvate + Ammonia (R00220, EC 4.3.1.19). Catalysed by threonine dehydratase: 104166487.
- Spermine <=> 3-Aminopropanal. Spermine + Oxygen + H2O <=> Spermidine + 3-Aminopropanal + Hydrogen peroxide (R09076, EC 1.5.3.16). Catalysed by spermine oxidase: SMOX (104161421).
- 3-Aminopropanal <=> beta-Alanine. 3-Aminopropanal + NAD+ + H2O <=> beta-Alanine + NADH + H+ (R00904, EC 1.2.1.3, 1.2.1.5). Catalysed by aldehyde dehydrogenase (NAD+): ALDH2, ALDH3A2; aldehyde dehydrogenase (NAD(P)+): 104167068, 104167069; aldehyde dehydrogenase family 9 member A1: ALDH9A1; aldehyde dehydrogenase family 7 member A1: ALDH7A1.
- dTDP-glucose <=> dTDP-4-oxo-6-deoxy-D-glucose. dTDP-glucose <=> dTDP-4-oxo-6-deoxy-D-glucose + H2O (R06513, EC 4.2.1.46). Catalysed by dTDP-glucose 4,6-dehydratase: TGDS (104154654).
- N-Acetyl-alpha-D-galactosamine 1-phosphate <=> UDP-N-acetyl-D-galactosamine. UTP + N-Acetyl-alpha-D-galactosamine 1-phosphate <=> Diphosphate + UDP-N-acetyl-D-galactosamine (R10183, EC 2.7.7.83). Catalysed by UDP-N-acetylglucosamine/UDP-N-acetylgalactosamine diphosphorylase: UAP1L1, UAP1.
- L-Arginine <=> Agmatine. L-Arginine <=> Agmatine + CO2 (R00566, EC 4.1.1.19). Catalysed by arginine decarboxylase: AZIN2 (104159629).
- (S)-Malate <=> Pyruvate + CO2. (S)-Malate + NADP+ <=> Pyruvate + CO2 + NADPH + H+ (R00216, EC 1.1.1.40). Catalysed by malate dehydrogenase (oxaloacetate-decarboxylating)(NADP+): ME1 (104164043), 104166973.
- Sulfate <=> Adenylyl sulfate. ATP + Sulfate <=> Diphosphate + Adenylyl sulfate (R00529, EC 2.7.7.4). Catalysed by 3'-phosphoadenosine 5'-phosphosulfate synthase: PAPSS1 (104161774), PAPSS2 (104166580).
- Adenylyl sulfate <=> 3'-Phosphoadenylyl sulfate. ATP + Adenylyl sulfate <=> ADP + 3'-Phosphoadenylyl sulfate (R00509, EC 2.7.1.25). Catalysed by 3'-phosphoadenosine 5'-phosphosulfate synthase: PAPSS1, PAPSS2.
- Dihydrolipoylprotein <=> Lipoylprotein. Dihydrolipoylprotein + NAD+ <=> Lipoylprotein + NADH + H+ (R03815, EC 1.8.1.4). Catalysed by dihydrolipoyl dehydrogenase: DLD.
- 2,5-Dioxopentanoate <=> 2-Oxoglutarate. 2,5-Dioxopentanoate + NADP+ + H2O <=> 2-Oxoglutarate + NADPH + H+ (R00264, EC 1.2.1.3). Catalysed by aldehyde dehydrogenase (NAD+): ALDH2, ALDH3A2.
- Phenylpyruvate <=> L-Phenylalanine. L-Phenylalanine + 2-Oxoglutarate <=> Phenylpyruvate + L-Glutamate (R00694, EC 2.6.1.1, 2.6.1.5). Catalysed by tyrosine aminotransferase: TAT; aspartate aminotransferase, cytoplasmic: GOT1; aspartate aminotransferase, mitochondrial: GOT2.
- Vitamin D3 <=> Calcidiol. Calcidiol + [Oxidized NADPH---hemoprotein reductase] + H2O <=> Vitamin D3 + [Reduced NADPH---hemoprotein reductase] + Oxygen (R03611, EC 1.14.14.24). Catalysed by vitamin D 25-hydroxylase: 104159955.
- Dihydrolipoylprotein <=> Enzyme N6-(dihydrolipoyl)lysine. Dihydrolipoylprotein + Lipoyl-carrier protein E2 <=> Glycine cleavage system H + Enzyme N6-(dihydrolipoyl)lysine (R12432, EC 2.3.1.204). Catalysed by lipoyltransferase 1: LIPT1.
- D-Mannose 6-phosphate <=> 3-Deoxy-D-glycero-D-galacto-non-2-ulopyranosonate 9-phosphate. Phosphoenolpyruvate + D-Mannose 6-phosphate + H2O <=> 3-Deoxy-D-glycero-D-galacto-non-2-ulopyranosonate 9-phosphate + Orthophosphate (R11439, EC 2.5.1.132). Catalysed by sialic acid synthase: NANS.
- 3-Deoxy-D-glycero-D-galacto-non-2-ulopyranosonate <=> CMP-3-deoxy-D-glycero-D-galacto-non-2-ulopyranosonate. CTP + 3-Deoxy-D-glycero-D-galacto-non-2-ulopyranosonate <=> Diphosphate + CMP-3-deoxy-D-glycero-D-galacto-non-2-ulopyranosonate (R11441, EC 2.7.7.92). Catalysed by N-acylneuraminate/3-deoxy-D-glycero-D-galacto-nononate cytidylyltransferase: CMAS.
- UDP-glucuronate <=> UDP-D-xylose. UDP-glucuronate <=> UDP-D-xylose + CO2 (R01384, EC 4.1.1.35). Catalysed by UDP-glucuronate decarboxylase: UXS1 (104160460).
- Sphingosine 1-phosphate <=> Ethanolamine phosphate. Sphingosine 1-phosphate <=> Ethanolamine phosphate + Hexadecenal (R06516, EC 4.1.2.27). Catalysed by sphinganine-1-phosphate aldolase: SGPL1 (104166051).
- Lc3Cer <=> Paragloboside. UDP-D-galactose + Lc3Cer <=> UDP + Paragloboside (R05977, EC 2.4.1.275, 2.4.1.-). Catalysed by beta-1,4-galactosyltransferase 1: B4GALT1; beta-1,4-galactosyltransferase 3: B4GALT3; beta-1,4-galactosyltransferase 4: B4GALT4 (104165245).
- GDP-4-dehydro-6-deoxy-D-mannose <=> GDP-L-fucose. GDP-L-fucose + NADP+ <=> GDP-4-dehydro-6-deoxy-D-mannose + NADPH + H+ (R05692, EC 1.1.1.271). Catalysed by GDP-L-fucose synthase: GFUS (104165978).
- L-Fucose 1-phosphate <=> GDP-L-fucose. GTP + L-Fucose 1-phosphate <=> Diphosphate + GDP-L-fucose (R01951, EC 2.7.7.30). Catalysed by fucose-1-phosphate guanylyltransferase: FPGT (104160010).
- Hexadecanoic acid <=> Palmitoyl-CoA. ATP + Hexadecanoic acid + CoA <=> AMP + Palmitoyl-CoA + Diphosphate (R01280, EC 6.2.1.3). Catalysed by long-chain-fatty-acid---CoA ligase: ACSL6 (104161982), 104164318, ACSL3 (104166024), 104166755, ACSL4 (104166850); long-chain-fatty-acid---CoA ligase: ACSBG1 (104163725), ACSBG2 (104169088).
- Ubiquinone + NADH + H+ => Ubiquinol + NAD+. Ubiquinone + NADH + H+ + 4 H+ <=> Ubiquinol + NAD+ + 4 H+ (R11945, EC 7.1.1.2). Catalysed by NADH dehydrogenase (ubiquinone) Fe-S protein 1: NDUFS1 (104168922); NADH dehydrogenase (ubiquinone) Fe-S protein 2: NDUFS2 (104163303); NADH dehydrogenase (ubiquinone) Fe-S protein 3: NDUFS3 (104155422); NADH dehydrogenase (ubiquinone) Fe-S protein 7: NDUFS7 (104157129); NADH dehydrogenase (ubiquinone) flavoprotein 2: NDUFV2 (104169043).
- Ubiquinone + Succinate <=> Ubiquinol + Fumarate (R13223, EC 1.3.5.1). Catalysed by succinate dehydrogenase (ubiquinone) flavoprotein subunit: SDHA; succinate dehydrogenase (ubiquinone) iron-sulfur subunit: SDHB.
- D-Ribose 5-phosphate <=> 5-Phospho-alpha-D-ribose 1-diphosphate. ATP + D-Ribose 5-phosphate <=> AMP + 5-Phospho-alpha-D-ribose 1-diphosphate (R01049, EC 2.7.6.1). Catalysed by ribose-phosphate pyrophosphokinase: 104155689.
- (Glc)3 (GlcNAc)2 (Man)9 (PP-Dol)1 + Protein asparagine <=> Dolichyl diphosphate + (Glc)3 (GlcNAc)2 (Man)9 (Asn)1. Protein asparagine + G00008 <=> Dolichyl diphosphate + G00009 (R05976, EC 2.4.99.18). Catalysed by dolichyl-diphosphooligosaccharide---protein glycosyltransferase: STT3A (104154600), STT3B (104166383); dolichyl-diphosphooligosaccharide---protein glycosyltransferase subunit 1 (ribophorin I): RPN1 (104168873); dolichyl-diphosphooligosaccharide---protein glycosyltransferase subunit 2 (ribophorin II): RPN2 (104155468); dolichyl-diphosphooligosaccharide---protein glycosyltransferase subunit DAD1/OST2: DAD1 (104159895); dolichyl-diphosphooligosaccharide---protein glycosyltransferase subunit DDOST/WBP1: DDOST (104154577).
- ADP + Orthophosphate <=> ATP + H2O. ATP + H2O <=> ADP + Orthophosphate (R00086, EC 3.6.1.15, 3.6.1.5, 3.6.1.-). Catalysed by adenosinetriphosphatase: ENTPD2 (104164353); apyrase: 104155325, ENTPD3 (104155715), ENTPD8 (104156266), 104157488, ENTPD1 (104158210); nucleoside-triphosphatase: NTPCR (104168268).
- Malonyl-[acyl-carrier protein] + Hexadecanoyl-[acp] <=> 3-Oxostearoyl-[acp]. Hexadecanoyl-[acp] + Malonyl-[acyl-carrier protein] <=> 3-Oxostearoyl-[acp] + Acyl-carrier protein + CO2 (R07762, EC 2.3.1.179, 2.3.1.199). Catalysed by 3-oxoacyl-[acyl-carrier-protein] synthase II: OXSM; elongation of very long chain fatty acids protein 6: 104161085, ELOVL6 (104161822).
- Octanoyl-[acp] <=> Octanoic acid. Octanoyl-[acp] + H2O <=> Acyl-carrier protein + Octanoic acid (R08157, EC 3.1.2.21). Catalysed by medium-chain acyl-[acyl-carrier-protein] hydrolase: OLAH.
- Decanoyl-[acp] <=> Decanoic acid. Decanoyl-[acp] + H2O <=> Acyl-carrier protein + Decanoic acid (R08158, EC 3.1.2.21). Catalysed by medium-chain acyl-[acyl-carrier-protein] hydrolase: OLAH.
- Tetradecanoyl-[acp] <=> Tetradecanoic acid. Tetradecanoyl-[acp] + H2O <=> Acyl-carrier protein + Tetradecanoic acid (R08159, EC 3.1.2.14). Catalysed by fatty acid synthase, animal type: FASN.
- Hexadecanoyl-[acp] <=> Hexadecanoic acid. Hexadecanoyl-[acp] + H2O <=> Acyl-carrier protein + Hexadecanoic acid (R01706, EC 2.3.1.85). Catalysed by fatty acid synthase, animal type: FASN.
- Hexadecanoic acid <=> Palmitoyl-CoA. Palmitoyl-CoA + H2O <=> CoA + Hexadecanoic acid (R01274, EC 3.1.2.2, 3.1.2.22). Catalysed by acyl-coenzyme A thioesterase 1/2/4: 104159991, 104163294, 104168373, 104169096; palmitoyl-protein thioesterase: PPT1 (104157988); acyl-coenzyme A thioesterase 7: ACOT7 (104169531).
- Links Retinyl palmitate and Hexadecanoic acid + Retinol. Retinyl palmitate + H2O <=> Retinol + Hexadecanoic acid (R02368, EC 3.1.1.-). Catalysed by patatin-like phospholipase domain-containing protein 4: PNPLA4 (104165302).
- Retinol <=> Retinal. Retinol + NAD+ <=> Retinal + NADH + H+ (R02124, EC 1.1.1.1, 1.1.1.105). Catalysed by S-(hydroxymethyl)glutathione dehydrogenase / alcohol dehydrogenase: ADH5 (104166560); retinol dehydrogenase / 3alpha-hydroxysteroid dehydrogenase: DHRS9; alcohol dehydrogenase 1/7: 104155580, 104155682; all-trans-retinol dehydrogenase (NAD+): SDR16C5 (104156479), 104156505; dehydrogenase/reductase SDR family member 7C: DHRS7C (104156335).
- Retinal <=> beta-Carotene. beta-Carotene + Oxygen <=> 2 Retinal (R00032, EC 1.13.11.63). Catalysed by beta-carotene 15,15'-dioxygenase: BCO1 (104165425).
- Retinal <=> Retinoate. Retinal + NAD+ + H2O <=> Retinoate + NADH + H+ (R02123, EC 1.2.1.36). Catalysed by retinal dehydrogenase: ALDH1A1 (104158760), ALDH1A3 (104164330), ALDH1A2 (104169077).
- Retinoate <=> all-trans-4-Hydroxyretinoic acid. Retinoate + [Reduced NADPH---hemoprotein reductase] + Oxygen <=> all-trans-4-Hydroxyretinoic acid + [Oxidized NADPH---hemoprotein reductase] + H2O (R08392, EC 1.14.14.1, 1.14.14.-). Catalysed by cytochrome P450 family 2 subfamily C: 104159509, 104168852; cytochrome P450 family 2 subfamily W1: 104160635, 104160637; cytochrome P450 family 3 subfamily A: 104158338; cytochrome P450 family 26 subfamily A: 104159638; cytochrome P450 family 26 subfamily B: 104157808; cytochrome P450 family 26 subfamily C: 104158839.
- Retinal <=> Retinoate. Retinal + Oxygen + H2O <=> Retinoate + Hydrogen peroxide (R02125, EC 1.2.3.1). Catalysed by aldehyde oxidase: AOX1 (104168783).
- Links Retinyl ester and 11-cis-Retinol. Retinyl ester + H2O <=> 11-cis-Retinol + Fatty acid (R08388, EC 3.1.1.64). Catalysed by retinoid isomerohydrolase / lutein isomerase: RPE65 (104158305).
- Retinol <=> Retinal. Retinol + NADP+ <=> Retinal + NADPH + H+ (R08379, EC 1.1.1.300, 1.1.1.-). Catalysed by short-chain dehydrogenase/reductase 3: DHRS3 (104162952); retinol dehydrogenase 8: RDH8 (104161178); retinol dehydrogenase 10: RDH10 (104160584); retinol dehydrogenase 12: 104166243.
- CoA <=> Acyl-carrier protein. CoA + Apo-[acyl-carrier protein] <=> Adenosine 3',5'-bisphosphate + Acyl-carrier protein (R01625, EC 2.7.8.-). Catalysed by 4'-phosphopantetheinyl transferase: AASDHPPT (104165491).
- Pantetheine 4'-phosphate <=> Dephospho-CoA. Dephospho-CoA + H2O <=> Pantetheine 4'-phosphate + AMP (R03036, EC 3.6.1.9). Catalysed by ectonucleotide pyrophosphatase/phosphodiesterase family member 1/3: 104155318, ENPP3 (104157827).
- Acetyl-CoA <=> Malonyl-CoA. Malonyl-CoA <=> Acetyl-CoA + CO2 (R00233, EC 4.1.1.9). Catalysed by malonyl-CoA decarboxylase: MLYCD (104157252).
- Malonyl-CoA <=> Very-long-chain 3-oxoacyl-CoA. Very-long-chain acyl-CoA + Malonyl-CoA <=> Very-long-chain 3-oxoacyl-CoA + CO2 + CoA (R10825, EC 2.3.1.199). Catalysed by elongation of very long chain fatty acids protein 6: 104161085, ELOVL6; elongation of very long chain fatty acids protein 2: ELOVL2 (104161574); elongation of very long chain fatty acids protein 5: ELOVL5 (104169481); elongation of very long chain fatty acids protein 1: ELOVL1 (104156108); elongation of very long chain fatty acids protein 4: ELOVL4 (104159678), 104161521; elongation of very long chain fatty acids protein 7: ELOVL7 (104154881).
- Acetoacetyl-CoA <=> Acetoacetate. ATP + Acetoacetate + CoA <=> AMP + Diphosphate + Acetoacetyl-CoA (R01357, EC 6.2.1.16). Catalysed by acetoacetyl-CoA synthetase: AACS (104160239).
- Cholesterol <=> 7-Dehydrocholesterol. Cholesterol + Oxygen + NADH + H+ <=> 7-Dehydrocholesterol + NAD+ + 2 H2O (R11007, EC 1.14.19.21). Catalysed by cholesterol 7-desaturase: 104154540.
- Cholesterol <=> 7-Dehydrocholesterol. Cholesterol + Oxygen + NADPH + H+ <=> 7-Dehydrocholesterol + NADP+ + 2 H2O (R11008, EC 1.14.19.21). Catalysed by cholesterol 7-desaturase: 104154540.
- 3alpha,7alpha-Dihydroxy-5beta-cholestane <=> 3alpha,7alpha,12alpha-Trihydroxy-5beta-cholestane. 3alpha,7alpha-Dihydroxy-5beta-cholestane + [Reduced NADPH---hemoprotein reductase] + Oxygen <=> 3alpha,7alpha,12alpha-Trihydroxy-5beta-cholestane + [Oxidized NADPH---hemoprotein reductase] + H2O (R07204, EC 1.14.14.139). Catalysed by sterol 12-alpha-hydroxylase: 104165126.
- Episterol <=> 5,7,24(28)-Ergostatrienol. Episterol + 2 Ferrocytochrome b5 + Oxygen + 2 H+ <=> 5,7,24(28)-Ergostatrienol + 2 Ferricytochrome b5 + 2 H2O (R07505). Catalysed by Delta7-sterol 5-desaturase: SC5D.
- 24-Methylenecholesterol <=> 24-epi-Campesterol. 24-Methylenecholesterol + NADPH + H+ <=> 24-epi-Campesterol + NADP+ (R11096, EC 1.3.1.-). Catalysed by Delta24-sterol reductase: DHCR24.
- Carnosine <=> beta-Alanyl-N(pi)-methyl-L-histidine. S-Adenosyl-L-methionine + Carnosine <=> S-Adenosyl-L-homocysteine + beta-Alanyl-N(pi)-methyl-L-histidine (R02144, EC 2.1.1.22). Catalysed by carnosine N-methyltransferase: CARNMT1 (104157647); carnosine N-methyltransferase: 104162461.
- beta-Alanine <=> Carnosine. Carnosine + H2O <=> beta-Alanine + L-Histidine (R01166, EC 3.4.13.18, 3.4.13.20). Catalysed by beta-Ala-His dipeptidase: CNDP1 (104154684); cytosolic nonspecific dipeptidase: CNDP2 (104155598).
- beta-Alanine + N(pi)-Methyl-L-histidine <=> beta-Alanyl-N(pi)-methyl-L-histidine. beta-Alanyl-N(pi)-methyl-L-histidine + H2O <=> beta-Alanine + N(pi)-Methyl-L-histidine (R03288, EC 3.4.13.20). Catalysed by beta-Ala-His dipeptidase: CNDP1.
- 3-Oxopropanoate <=> beta-Alanine. beta-Alanine + 2-Oxoglutarate <=> 3-Oxopropanoate + L-Glutamate (R00908, EC 2.6.1.19). Catalysed by 4-aminobutyrate aminotransferase / (S)-3-amino-2-methylpropionate transaminase: ABAT.
- Propanoyl-CoA <=> (S)-Methylmalonyl-CoA. (S)-Methylmalonyl-CoA <=> Propanoyl-CoA + CO2 (R00923, EC 4.1.1.-). Catalysed by ethylmalonyl-CoA/methylmalonyl-CoA decarboxylase: ECHDC1 (104157724).
- Methylmalonate <=> (R)-Methylmalonyl-CoA. Methylmalonate + CoA + ATP <=> (R)-Methylmalonyl-CoA + AMP + Diphosphate (R03383, EC 6.2.1.-). Catalysed by malonyl-CoA/methylmalonyl-CoA synthetase: ACSF3 (104163865).
- Propanoyl-CoA <=> 2-Methylacetoacetyl-CoA. Propanoyl-CoA + Acetyl-CoA <=> CoA + 2-Methylacetoacetyl-CoA (R00927, EC 2.3.1.16). Catalysed by acetyl-CoA acyltransferase 2: 104161533; acetyl-CoA acyltransferase: HADHB; acetyl-CoA acyltransferase 1: ACAA1.
- Propanoyl-CoA <=> Enzyme N6-(S-propyldihydrolipoyl)lysine. Propanoyl-CoA + Enzyme N6-(dihydrolipoyl)lysine <=> CoA + Enzyme N6-(S-propyldihydrolipoyl)lysine (R10998, EC 2.3.1.168). Catalysed by 2-oxoisovalerate dehydrogenase E2 component (dihydrolipoyl transacylase): DBT.
- 2-Oxoglutaramate <=> 2-Oxoglutarate. 2-Oxoglutaramate + H2O <=> 2-Oxoglutarate + Ammonia (R00269, EC 3.5.1.3). Catalysed by omega-amidase: NIT2 (104155539).
- 2-Oxoglutarate <=> L-Glutamate. L-Glutamate + NAD+ + H2O <=> 2-Oxoglutarate + Ammonia + NADH + H+ (R00243, EC 1.4.1.3). Catalysed by glutamate dehydrogenase (NAD(P)+): 104165986.
- Glycine + 2-Oxoglutarate <=> Glyoxylate + L-Glutamate. Glycine + H2O + Oxygen <=> Glyoxylate + Ammonia + Hydrogen peroxide (R00366, EC 1.4.3.3). Catalysed by D-amino-acid oxidase: DAO (104167704).
- Glyoxylate <=> Glycolate. Glycolate + NADP+ <=> Glyoxylate + NADPH + H+ (R00465, EC 1.1.1.79). Catalysed by glyoxylate/hydroxypyruvate reductase: GRHPR.
- Glyoxylate <=> (4R)-4-Hydroxy-2-oxoglutarate. (4R)-4-Hydroxy-2-oxoglutarate <=> Pyruvate + Glyoxylate (R00471, EC 4.1.3.16). Catalysed by 4-hydroxy-2-oxoglutarate aldolase: HOGA1 (104160613).
- (4R)-4-Hydroxy-2-oxoglutarate <=> L-erythro-4-Hydroxyglutamate. L-erythro-4-Hydroxyglutamate + 2-Oxoglutarate <=> (4R)-4-Hydroxy-2-oxoglutarate + L-Glutamate (R05052, EC 2.6.1.1). Catalysed by aspartate aminotransferase, cytoplasmic: GOT1; aspartate aminotransferase, mitochondrial: GOT2.
- L-Serine + Glyoxylate <=> Glycine + Hydroxypyruvate. L-Serine + Pyruvate <=> Hydroxypyruvate + L-Alanine (R00585, EC 2.6.1.51). Catalysed by alanine-glyoxylate transaminase / serine-glyoxylate transaminase / serine-pyruvate transaminase: AGXT.
- Pyridoxine <=> Pyridoxine phosphate. ATP + Pyridoxine <=> ADP + Pyridoxine phosphate (R01909, EC 2.7.1.35). Catalysed by pyridoxine kinase: PDXK (104165962).
- Pyridoxine <=> Pyridoxine phosphate. Pyridoxine + Orthophosphate <=> Pyridoxine phosphate + H2O (R01911, EC 3.1.3.74). Catalysed by pyridoxal phosphate phosphatase PHOSPHO2: PHOSPHO2 (104161990).
- Hydroxypyruvate <=> 2-Hydroxy-3-oxopropanoate (R01394, EC 5.3.1.22). Catalysed by hydroxypyruvate isomerase: HYI (104168587).
- Glycine <=> L-2-Amino-3-oxobutanoic acid. Acetyl-CoA + Glycine <=> CoA + L-2-Amino-3-oxobutanoic acid (R00371, EC 2.3.1.29). Catalysed by glycine C-acetyltransferase: GCAT (104160473).
- L-Threonine <=> L-2-Amino-3-oxobutanoic acid. L-Threonine + NAD+ <=> L-2-Amino-3-oxobutanoic acid + NADH + H+ (R01465, EC 1.1.1.103). Catalysed by threonine 3-dehydrogenase: 104165242.
- L-Aspartate <=> N-Acetyl-L-aspartate. Acetyl-CoA + L-Aspartate <=> CoA + N-Acetyl-L-aspartate (R00487, EC 2.3.1.17). Catalysed by aspartate N-acetyltransferase: ASPNAT (104167625).
- L-Aspartate <=> N-Acetyl-L-aspartate. N-Acetyl-L-aspartate + H2O <=> Acetate + L-Aspartate (R00488, EC 3.5.1.15). Catalysed by aspartoacylase: ASPA (104162706).
- D-Aspartate <=> Oxaloacetate. D-Aspartate + H2O + Oxygen <=> Oxaloacetate + Ammonia + Hydrogen peroxide (R00359, EC 1.4.3.1). Catalysed by D-aspartate oxidase: DDO (104159916).
- Acetate <=> Acetyl-CoA. Acetyl-CoA + H2O <=> CoA + Acetate (R00227, EC 3.1.2.1). Catalysed by acetyl-CoA hydrolase: ACOT12 (104164326).
- Acetate <=> Acetyl adenylate. ATP + Acetate <=> Diphosphate + Acetyl adenylate (R00316, EC 6.2.1.1). Catalysed by acetyl-CoA synthetase: ACSS2, ACSS1.
- Acetyl adenylate <=> Acetyl-CoA. Acetyl adenylate + CoA <=> AMP + Acetyl-CoA (R00236, EC 6.2.1.1). Catalysed by acetyl-CoA synthetase: ACSS2, ACSS1.
- Acetaldehyde <=> Acetate. Acetaldehyde + NAD+ + H2O <=> Acetate + NADH + H+ (R00710, EC 1.2.1.3). Catalysed by aldehyde dehydrogenase (NAD+): ALDH2, ALDH3A2; aldehyde dehydrogenase family 9 member A1: ALDH9A1; aldehyde dehydrogenase family 7 member A1: ALDH7A1.
- Acetaldehyde <=> Acetate. Acetaldehyde + NADP+ + H2O <=> Acetate + NADPH + H+ (R00711, EC 1.2.1.5). Catalysed by aldehyde dehydrogenase (NAD(P)+): 104167068, 104167069.
- Pyruvate <=> Acetyl-CoA. Pyruvate + CoA + NAD+ <=> Acetyl-CoA + CO2 + NADH + H+ (R00209, EC 1.2.1.104). Catalysed by pyruvate dehydrogenase E1 component subunit alpha: PDHA1 (104155867); pyruvate dehydrogenase E1 component subunit beta: PDHB (104164944); dihydrolipoyl dehydrogenase: DLD; pyruvate dehydrogenase E2 component (dihydrolipoyllysine-residue acetyltransferase): DLAT (104166772).
- Pyruvate <=> (S)-Lactate. (S)-Lactate + NAD+ <=> Pyruvate + NADH + H+ (R00703, EC 1.1.1.27). Catalysed by L-lactate dehydrogenase: LDHB (104155811), 104167722.
- Pyruvate <=> L-Cysteine. L-Cysteine + H2O <=> Hydrogen sulfide + Pyruvate + Ammonia (R00782, EC 4.4.1.1, 4.4.1.13). Catalysed by kynurenine---oxoglutarate transaminase / cysteine-S-conjugate beta-lyase / glutamine---phenylpyruvate transaminase: KYAT1, KYAT3; cystathionine gamma-lyase: CTH.
- L-Cystine <=> Thiocysteine. L-Cystine + H2O <=> Pyruvate + Ammonia + Thiocysteine (R02408, EC 4.4.1.1, 4.4.1.13). Catalysed by kynurenine---oxoglutarate transaminase / cysteine-S-conjugate beta-lyase / glutamine---phenylpyruvate transaminase: KYAT1, KYAT3; cystathionine gamma-lyase: CTH.
- L-Cysteate <=> 3-Sulfopyruvate. L-Cysteate + 2-Oxoglutarate <=> 3-Sulfopyruvate + L-Glutamate (R02433, EC 2.6.1.1). Catalysed by aspartate aminotransferase, cytoplasmic: GOT1; aspartate aminotransferase, mitochondrial: GOT2.
- Pyruvate <=> Mercaptopyruvate. Mercaptopyruvate + Thioredoxin <=> Hydrogen sulfide + Pyruvate + Thioredoxin disulfide (R03105, EC 2.8.1.2). Catalysed by thiosulfate/3-mercaptopyruvate sulfurtransferase: 104158988, MPST (104169333).
- Mercaptopyruvate <=> L-Cysteine. L-Cysteine + 2-Oxoglutarate <=> Mercaptopyruvate + L-Glutamate (R00895, EC 2.6.1.3). Catalysed by cysteine transaminase: CISD1 (104167771).
- 3-Sulfinylpyruvate <=> 3-Sulfino-L-alanine. 3-Sulfino-L-alanine + 2-Oxoglutarate <=> 3-Sulfinylpyruvate + L-Glutamate (R02619, EC 2.6.1.1). Catalysed by aspartate aminotransferase, cytoplasmic: GOT1; aspartate aminotransferase, mitochondrial: GOT2.
- 3-Sulfino-L-alanine <=> L-Cysteine. L-Cysteine + Oxygen <=> 3-Sulfino-L-alanine (R00893, EC 1.13.11.20). Catalysed by cysteine dioxygenase: CDO1 (104156693).
- L-Cysteine + [Enzyme]-cysteine <=> [Enzyme]-S-sulfanylcysteine. [Enzyme]-cysteine + L-Cysteine <=> [Enzyme]-S-sulfanylcysteine + L-Alanine (R07460, EC 2.8.1.7). Catalysed by cysteine desulfurase: NFS1 (104162390).
- 3-Sulfino-L-alanine <=> Hypotaurine. 3-Sulfino-L-alanine <=> Hypotaurine + CO2 (R02466, EC 4.1.1.15, 4.1.1.29). Catalysed by glutamate decarboxylase: GAD1, GAD2; sulfinoalanine decarboxylase / aspartate 1-decarboxylase: GADL1.
- Taurine <=> L-Cysteate. L-Cysteate <=> Taurine + CO2 (R01682, EC 4.1.1.15, 4.1.1.29). Catalysed by glutamate decarboxylase: GAD1, GAD2; sulfinoalanine decarboxylase / aspartate 1-decarboxylase: GADL1.
- Hypotaurine <=> Taurine. Hypotaurine + NADPH + H+ + Oxygen <=> Taurine + NADP+ + H2O (R12959, EC 1.8.1.-). Catalysed by dimethylaniline monooxygenase (N-oxide forming) / hypotaurine monooxygenase: FMO5 (104161641), 104163765, FMO4 (104163766), FMO3 (104167804).
- Mercaptopyruvate <=> L-Cysteine. L-Cysteine + 2-Oxoglutarate <=> Mercaptopyruvate + Glutamate (R00896, EC 2.6.1.1). Catalysed by aspartate aminotransferase, cytoplasmic: GOT1; aspartate aminotransferase, mitochondrial: GOT2.
- Phosphoenolpyruvate <=> Pyruvate. Nucleoside triphosphate + Pyruvate <=> NDP + Phosphoenolpyruvate (R02320, EC 2.7.1.40). Catalysed by pyruvate kinase: PKM.
- Oxaloacetate <=> L-Aspartate. L-Aspartate + H2O + Oxygen <=> Oxaloacetate + Ammonia + Hydrogen peroxide (R00357, EC 1.4.3.2). Catalysed by L-amino-acid oxidase: IL4I1.
- 2-Oxoglutarate <=> Succinyl-CoA. 2-Oxoglutarate + CoA + NAD+ <=> Succinyl-CoA + CO2 + NADH + H+ (R08549, EC 1.2.1.105). Catalysed by 2-oxoglutarate dehydrogenase E1 component: 104157385; dihydrolipoyl dehydrogenase: DLD; 2-oxoglutarate dehydrogenase E2 component (dihydrolipoamide succinyltransferase): DLST.
- D-Glutamate <=> 5-Oxo-D-proline. D-Glutamate <=> 5-Oxo-D-proline + H2O (R01583, EC 4.2.1.48). Catalysed by D-glutamate cyclase: DGLUCY (104161490).
- Lanosterol <=> 4,4-Dimethyl-5alpha-cholesta-8,14,24-trien-3beta-ol. Lanosterol + 6 Reduced ferredoxin + 6 H+ + 3 Oxygen <=> 4,4-Dimethyl-5alpha-cholesta-8,14,24-trien-3beta-ol + Formate + 6 Oxidized ferredoxin + 4 H2O (R12323, EC 1.14.15.36). Catalysed by sterol 14alpha-demethylase: 104164522.
- Desmosterol <=> Cholesterol. Cholesterol + NADP+ <=> Desmosterol + H+ + NADPH (R01457, EC 1.3.1.72). Catalysed by Delta24-sterol reductase: DHCR24.
- 7-Dehydrodesmosterol <=> 7-Dehydrocholesterol. 7-Dehydrodesmosterol + NADPH + H+ <=> 7-Dehydrocholesterol + NADP+ (R07507, EC 1.3.1.72). Catalysed by Delta24-sterol reductase: DHCR24.
- Lathosterol <=> 5alpha-Cholesta-7,24-dien-3beta-ol. Lathosterol + NADP+ <=> 5alpha-Cholesta-7,24-dien-3beta-ol + NADPH + H+ (R05703, EC 1.3.1.72). Catalysed by Delta24-sterol reductase: DHCR24.
- 2-Methylpropanoyl-CoA <=> 2-Methylprop-2-enoyl-CoA. 2-Methylpropanoyl-CoA + Acceptor <=> 2-Methylprop-2-enoyl-CoA + Reduced acceptor (R02661, EC 1.3.8.1, 1.3.8.5, 1.3.8.7, 1.3.99.-). Catalysed by butyryl-CoA dehydrogenase: ACADS; acyl-CoA dehydrogenase: 104160791, 104168038; short-chain 2-methylacyl-CoA dehydrogenase: ACADSB; isobutyryl-CoA dehydrogenase: ACAD8 (104155592).
- 2-Methylprop-2-enoyl-CoA <=> (S)-3-Hydroxyisobutyryl-CoA. 2-Methylprop-2-enoyl-CoA + H2O <=> (S)-3-Hydroxyisobutyryl-CoA (R04224, EC 4.2.1.17). Catalysed by enoyl-CoA hydratase / 3-hydroxyacyl-CoA dehydrogenase / 3,2-trans-enoyl-CoA isomerase: EHHADH; enoyl-CoA hydratase / long-chain 3-hydroxyacyl-CoA dehydrogenase: HADHA.
- (S)-3-Hydroxyisobutyryl-CoA <=> (S)-3-Hydroxyisobutyrate. (S)-3-Hydroxyisobutyryl-CoA + H2O <=> CoA + (S)-3-Hydroxyisobutyrate (R05064, EC 3.1.2.4). Catalysed by 3-hydroxyisobutyryl-CoA hydrolase: HIBCH.
- (S)-3-Hydroxyisobutyrate <=> (S)-Methylmalonate semialdehyde. (S)-3-Hydroxyisobutyrate + NAD+ <=> (S)-Methylmalonate semialdehyde + NADH + H+ (R05066, EC 1.1.1.31). Catalysed by 3-hydroxyisobutyrate dehydrogenase: HIBADH (104157432).
- (S)-Methylmalonate semialdehyde <=> Propanoyl-CoA. (S)-Methylmalonate semialdehyde + CoA + NAD+ <=> Propanoyl-CoA + CO2 + NADH + H+ (R00935, EC 1.2.1.27). Catalysed by malonate-semialdehyde dehydrogenase (acetylating) / methylmalonate-semialdehyde dehydrogenase: ALDH6A1.
- (S)-Methylmalonate semialdehyde <=> Methylmalonate. (S)-Methylmalonate semialdehyde + NAD+ + H2O <=> Methylmalonate + NADH + H+ (R03869, EC 1.2.1.3). Catalysed by aldehyde dehydrogenase (NAD+): ALDH2, ALDH3A2; aldehyde dehydrogenase family 9 member A1: ALDH9A1; aldehyde dehydrogenase family 7 member A1: ALDH7A1.
